Metabolism of xenobiotics by cytochrome P450 in Klebsiella michiganensis
Subsystem of 1134687.230 (emmamglass/ProbioticsAndWomensHealth), a genome-scale metabolic model of Klebsiella michiganensis. It holds 24 reactions and 27 genes.
The model file names no subsystems; reactions are grouped by the subsystem or pathway that their identifiers have in BiGG, VMH, KEGG or MetaCyc, so a group may be only a fragment of its pathway.
Gene identifiers with a prefix, such as koe:A225_4198, appear to be sequence matches in KEGG and can belong to other species.

- GSH + 2,3-Epoxyaflatoxin B1 ⇌ Aflatoxin B1exo-8,9-epoxide-GSH in the cytosol. glutathione-S-transferase (EC 2.5.1.18), encoded by koe:A225_4198 or kox:KOX_22015 or non:NOS3756_01140 or kom:HR38_14110 or koc:AB185_21560 or palh:B1H58_06770 or kox:KOX_08395 or zpa:C3497_00910 or mrm:A7982_02346 or hsi:BOX17_13615 or noh:G5V57_32405 or rei:IE4771_CH02449 or sjp:SJA_C1-19860 or reh:H16_B0522 or kom:HR38_03785 or fes:HER31_12550.
- 2,2-Dichlorooxirane + GSH ⇌ 2-(S-Glutathionyl)acetyl chloride + Cl- + H+ in the cytosol. 1,1-Dichloroethylene-Epoxide:Glutathione S-(Chloroepoxyethyl)Transferase [2-(S-Glutathionyl)Acetyl-Chloride-Forming] (EC 2.5.1.18), encoded by koe:A225_4198 or kox:KOX_22015 or non:NOS3756_01140 or kom:HR38_14110 or koc:AB185_21560 or palh:B1H58_06770 or kox:KOX_08395 or zpa:C3497_00910 or mrm:A7982_02346 or hsi:BOX17_13615 or noh:G5V57_32405 or rei:IE4771_CH02449 or sjp:SJA_C1-19860 or reh:H16_B0522 or kom:HR38_03785 or fes:HER31_12550.
- TCE + GSH ⇌ DCVG + H+ + Cl- in the cytosol. Trichloroethene:Glutathione S-(1,2-Dichlorovinyl)Transferase (EC 2.5.1.18), encoded by koe:A225_4198 or kox:KOX_22015 or non:NOS3756_01140 or kom:HR38_14110 or koc:AB185_21560 or palh:B1H58_06770 or kox:KOX_08395 or zpa:C3497_00910 or mrm:A7982_02346 or hsi:BOX17_13615 or noh:G5V57_32405 or rei:IE4771_CH02449 or sjp:SJA_C1-19860 or reh:H16_B0522 or kom:HR38_03785 or fes:HER31_12550.
- GSH + 2-(S-Glutathionyl)acetyl chloride ⇌ 2-(S-Glutathionyl)acetyl glutathione + H+ + Cl- in the cytosol. 2-(S-Glutathionyl)Acetyl-Chloride:Glutathione 2-(S-Glutathionyl)Acetyltransferase (EC 2.5.1.18), encoded by koe:A225_4198 or kox:KOX_22015 or non:NOS3756_01140 or kom:HR38_14110 or koc:AB185_21560 or palh:B1H58_06770 or kox:KOX_08395 or zpa:C3497_00910 or mrm:A7982_02346 or hsi:BOX17_13615 or noh:G5V57_32405 or rei:IE4771_CH02449 or sjp:SJA_C1-19860 or reh:H16_B0522 or kom:HR38_03785 or fes:HER31_12550.
- Chloroacetyl chloride + GSH ⇌ S-(2-Chloroacetyl)glutathione + H+ + Cl- in the cytosol. Chloroacetyl-Chloride:Glutathione S-Chloroacetyltransferase (EC 2.5.1.18), encoded by koe:A225_4198 or kox:KOX_22015 or non:NOS3756_01140 or kom:HR38_14110 or koc:AB185_21560 or palh:B1H58_06770 or kox:KOX_08395 or zpa:C3497_00910 or mrm:A7982_02346 or hsi:BOX17_13615 or noh:G5V57_32405 or rei:IE4771_CH02449 or sjp:SJA_C1-19860 or reh:H16_B0522 or kom:HR38_03785 or fes:HER31_12550.
- 1-Nitronaphthalene-5,6-oxide + GSH ⇌ 1-Nitro-5-hydroxy-6-glutathionyl-5,6-dihydronaphthalene in the cytosol. 1-Nitro-5-Hydroxy-6-Glutathionyl-5,6-Dihydronaphthalene Glutathione-Lyase (Epoxide-Forming) (EC 2.5.1.18), encoded by koe:A225_4198 or kox:KOX_22015 or non:NOS3756_01140 or kom:HR38_14110 or koc:AB185_21560 or palh:B1H58_06770 or kox:KOX_08395 or zpa:C3497_00910 or mrm:A7982_02346 or hsi:BOX17_13615 or noh:G5V57_32405 or rei:IE4771_CH02449 or sjp:SJA_C1-19860 or reh:H16_B0522 or kom:HR38_03785 or fes:HER31_12550.
- 1-Nitronaphthalene-7,8-oxide + GSH ⇌ 1-Nitro-7-hydroxy-8-glutathionyl-7,8-dihydronaphthalene in the cytosol. 1-Nitro-7-Hydroxy-8-Glutathionyl-7,8-Dihydronaphthalene Glutathione-Lyase (Epoxide-Forming) (EC 2.5.1.18), encoded by koe:A225_4198 or kox:KOX_22015 or non:NOS3756_01140 or kom:HR38_14110 or koc:AB185_21560 or palh:B1H58_06770 or kox:KOX_08395 or zpa:C3497_00910 or mrm:A7982_02346 or hsi:BOX17_13615 or noh:G5V57_32405 or rei:IE4771_CH02449 or sjp:SJA_C1-19860 or reh:H16_B0522 or kom:HR38_03785 or fes:HER31_12550.
- Bromobenzene-2,3-oxide + GSH ⇌ 2,3-Dihydro-2-S-glutathionyl-3-hydroxy bromobenzene in the cytosol. 2,3-Dihydro-2-S-Glutathionyl-3-Hydroxy Bromobenzene Glutathione-Lyase (Epoxide-Forming) (EC 2.5.1.18), encoded by koe:A225_4198 or kox:KOX_22015 or non:NOS3756_01140 or kom:HR38_14110 or koc:AB185_21560 or palh:B1H58_06770 or kox:KOX_08395 or zpa:C3497_00910 or mrm:A7982_02346 or hsi:BOX17_13615 or noh:G5V57_32405 or rei:IE4771_CH02449 or sjp:SJA_C1-19860 or reh:H16_B0522 or kom:HR38_03785 or fes:HER31_12550.
- Benzo[a]pyrene-cis-7,8-dihydrodiol + GSH ⇌ 7,8-Dihydro-7-hydroxy-8-S-glutathionyl-benzo[a]pyrene + H2O in the cytosol. 7,8-dihydro-7-hydroxy-8-S-glutathionyl-benzo[a]pyrene hydrolase (EC 2.5.1.18), encoded by koe:A225_4198 or kox:KOX_22015 or non:NOS3756_01140 or kom:HR38_14110 or koc:AB185_21560 or palh:B1H58_06770 or kox:KOX_08395 or zpa:C3497_00910 or mrm:A7982_02346 or hsi:BOX17_13615 or noh:G5V57_32405 or rei:IE4771_CH02449 or sjp:SJA_C1-19860 or reh:H16_B0522 or kom:HR38_03785 or fes:HER31_12550.
- (1S,2R)-Naphthalene epoxide + GSH ⇌ (1S)-Hydroxy-(2S)-glutathionyl-1,2-dihydronaphthalene in the cytosol. (1S)-Hydroxy-(2S)-Glutathionyl-1,2-Dihydronaphthalene Glutathione-Lyase (Epoxide-Forming) (EC 2.5.1.18), encoded by koe:A225_4198 or kox:KOX_22015 or non:NOS3756_01140 or kom:HR38_14110 or koc:AB185_21560 or palh:B1H58_06770 or kox:KOX_08395 or zpa:C3497_00910 or mrm:A7982_02346 or hsi:BOX17_13615 or noh:G5V57_32405 or rei:IE4771_CH02449 or sjp:SJA_C1-19860 or reh:H16_B0522 or kom:HR38_03785 or fes:HER31_12550.
- 2,2-Dichloroacetaldehyde + GSH ⇌ S-(2,2-Dichloro-1-hydroxy)ethyl glutathione in the cytosol. S-(2,2-Dichloro-1-Hydroxy)Ethyl-Glutathione 2,2-Dichloroacetaldehyde-Lyase (Glutathione-Forming) (EC 2.5.1.18), encoded by koe:A225_4198 or kox:KOX_22015 or non:NOS3756_01140 or kom:HR38_14110 or koc:AB185_21560 or palh:B1H58_06770 or kox:KOX_08395 or zpa:C3497_00910 or mrm:A7982_02346 or hsi:BOX17_13615 or noh:G5V57_32405 or rei:IE4771_CH02449 or sjp:SJA_C1-19860 or reh:H16_B0522 or kom:HR38_03785 or fes:HER31_12550.
- Benzo[a]pyrene-4,5-oxide + GSH ⇌ 4,5-Dihydro-4-hydroxy-5-S-glutathionyl-benzo[a]pyrene in the cytosol. 4,5-Dihydro-4-Hydroxy-5-S-Glutathionyl-Benzo[A]Pyrene Glutathione-Lyase (Epoxide-Forming) (EC 2.5.1.18), encoded by koe:A225_4198 or kox:KOX_22015 or non:NOS3756_01140 or kom:HR38_14110 or koc:AB185_21560 or palh:B1H58_06770 or kox:KOX_08395 or zpa:C3497_00910 or mrm:A7982_02346 or hsi:BOX17_13615 or noh:G5V57_32405 or rei:IE4771_CH02449 or sjp:SJA_C1-19860 or reh:H16_B0522 or kom:HR38_03785 or fes:HER31_12550.
- 2-Bromoacetaldehyde + GSH ⇌ HBr + S-(Formylmethyl)glutathione + H+ in the cytosol. 2-Bromoacetaldehyde:Glutathione S-(Formylmethyl)Transferase (EC 2.5.1.18), encoded by koe:A225_4198 or kox:KOX_22015 or non:NOS3756_01140 or kom:HR38_14110 or koc:AB185_21560 or palh:B1H58_06770 or kox:KOX_08395 or zpa:C3497_00910 or mrm:A7982_02346 or hsi:BOX17_13615 or noh:G5V57_32405 or rei:IE4771_CH02449 or sjp:SJA_C1-19860 or reh:H16_B0522 or kom:HR38_03785 or fes:HER31_12550.
- 1,2-Dibromoethane + GSH ⇌ Glutathione episulfonium ion + H+ + 2 HBr in the cytosol. 1,2-Dibromoethane:Glutathione Ethylenetransferase (EC 2.5.1.18), encoded by koe:A225_4198 or kox:KOX_22015 or non:NOS3756_01140 or kom:HR38_14110 or koc:AB185_21560 or palh:B1H58_06770 or kox:KOX_08395 or zpa:C3497_00910 or mrm:A7982_02346 or hsi:BOX17_13615 or noh:G5V57_32405 or rei:IE4771_CH02449 or sjp:SJA_C1-19860 or reh:H16_B0522 or kom:HR38_03785 or fes:HER31_12550.
- GSH + (1S,2R)-Naphthalene epoxide ⇌ (1R)-Glutathionyl-(2R)-hydroxy-1,2-dihydronaphthalene in the cytosol. (1R)-Glutathionyl-(2R)-Hydroxy-1,2-Dihydronaphthalene Glutathione-Lyase (Epoxide-Forming) (EC 2.5.1.18), encoded by koe:A225_4198 or kox:KOX_22015 or non:NOS3756_01140 or kom:HR38_14110 or koc:AB185_21560 or palh:B1H58_06770 or kox:KOX_08395 or zpa:C3497_00910 or mrm:A7982_02346 or hsi:BOX17_13615 or noh:G5V57_32405 or rei:IE4771_CH02449 or sjp:SJA_C1-19860 or reh:H16_B0522 or kom:HR38_03785 or fes:HER31_12550.
- Bromobenzene-3,4-oxide + GSH ⇌ 3,4-Dihydro-3-hydroxy-4-S-glutathionyl bromobenzene in the cytosol. 3,4-Dihydro-3-Hydroxy-4-S-Glutathionyl Bromobenzene Glutathione-Lyase (Epoxide-Forming) (EC 2.5.1.18), encoded by koe:A225_4198 or kox:KOX_22015 or non:NOS3756_01140 or kom:HR38_14110 or koc:AB185_21560 or palh:B1H58_06770 or kox:KOX_08395 or zpa:C3497_00910 or mrm:A7982_02346 or hsi:BOX17_13615 or noh:G5V57_32405 or rei:IE4771_CH02449 or sjp:SJA_C1-19860 or reh:H16_B0522 or kom:HR38_03785 or fes:HER31_12550.
- GSH + 1-Nitronaphthalene-5,6-oxide ⇌ 1-Nitro-5-glutathionyl-6-hydroxy-5,6-dihydronaphthalene in the cytosol. 1-Nitro-5-Glutathionyl-6-Hydroxy-5,6-Dihydronaphthalene Glutathione-Lyase (Epoxide-Forming) (EC 2.5.1.18), encoded by koe:A225_4198 or kox:KOX_22015 or non:NOS3756_01140 or kom:HR38_14110 or koc:AB185_21560 or palh:B1H58_06770 or kox:KOX_08395 or zpa:C3497_00910 or mrm:A7982_02346 or hsi:BOX17_13615 or noh:G5V57_32405 or rei:IE4771_CH02449 or sjp:SJA_C1-19860 or reh:H16_B0522 or kom:HR38_03785 or fes:HER31_12550.
- (1R,2S)-Naphthalene epoxide + GSH ⇌ (1R)-Hydroxy-(2R)-glutathionyl-1,2-dihydronaphthalene in the cytosol. (1R)-Hydroxy-(2R)-Glutathionyl-1,2-Dihydronaphthalene Glutathione-Lyase (Epoxide-Forming) (EC 2.5.1.18), encoded by koe:A225_4198 or kox:KOX_22015 or non:NOS3756_01140 or kom:HR38_14110 or koc:AB185_21560 or palh:B1H58_06770 or kox:KOX_08395 or zpa:C3497_00910 or mrm:A7982_02346 or hsi:BOX17_13615 or noh:G5V57_32405 or rei:IE4771_CH02449 or sjp:SJA_C1-19860 or reh:H16_B0522 or kom:HR38_03785 or fes:HER31_12550.
- GSH + 1-Nitronaphthalene-7,8-oxide ⇌ 1-Nitro-7-glutathionyl-8-hydroxy-7,8-dihydronaphthalene in the cytosol. 1-Nitro-7-Glutathionyl-8-Hydroxy-7,8-Dihydronaphthalene Glutathione-Lyase (Epoxide-Forming) (EC 2.5.1.18), encoded by koe:A225_4198 or kox:KOX_22015 or non:NOS3756_01140 or kom:HR38_14110 or koc:AB185_21560 or palh:B1H58_06770 or kox:KOX_08395 or zpa:C3497_00910 or mrm:A7982_02346 or hsi:BOX17_13615 or noh:G5V57_32405 or rei:IE4771_CH02449 or sjp:SJA_C1-19860 or reh:H16_B0522 or kom:HR38_03785 or fes:HER31_12550.
- Chloral hydrate + NADH + H+ ⇌ Trichloroethanol + H2O + NAD in the cytosol. Trichloroethanol:NAD+ oxidoreductase (EC 1.1.1.1), encoded by rpb:RPB_0946 or kox:KOX_20090 or nen:NCHU2750_03280 or trb:HB776_05105 or hya:HY04AAS1_1631 or reh:H16_B1699 or ret:RHE_CH00460 or kox:KOX_19595 or koc:AB185_06630 or reh:H16_B0517.
- 6-[2,3-Dihydroxy-1-(hydroxymethyl)propyl]-1,2-dihydro-7-hydroxy-9-methoxy-cyclopenta[c][1]benzopyran-3,4-dione → 2 H+ + alpha-(1,2-Dihydroxyethyl)-1,2,3,4-tetrahydro-7-hydroxy-9-methoxy-3,4-dioxocyclopenta[c][1]benzopyran-6-acetaldehyde in the cytosol. R09415, encoded by mbj:KQ51_00727.
- alpha-(1,2-Dihydroxyethyl)-1,2,3,4-tetrahydro-7-hydroxy-9-methoxy-3,4-dioxocyclopenta[c][1]benzopyran-6-acetaldehyde → 2 H+ + Aflatoxin B1 dialdehyde in the cytosol. R09413, encoded by mbj:KQ51_00727.
- 6-[2,3-Dihydroxy-1-(hydroxymethyl)propyl]-1,2-dihydro-7-hydroxy-9-methoxy-cyclopenta[c][1]benzopyran-3,4-dione → 2 H+ + 1,2,3,4-Tetrahydro-alpha,7-dihydroxy-beta-(hydroxymethyl)-9-methoxy-3,4-dioxocyclopenta[c][1]benzopyran-6-propanal in the cytosol. R09414, encoded by mbj:KQ51_00727.
- 1,2,3,4-Tetrahydro-alpha,7-dihydroxy-beta-(hydroxymethyl)-9-methoxy-3,4-dioxocyclopenta[c][1]benzopyran-6-propanal → Aflatoxin B1 dialdehyde + 2 H+ in the cytosol. R09412, encoded by mbj:KQ51_00727.

Genes: koe:A225_4198, kox:KOX_22015, non:NOS3756_01140, kom:HR38_14110, koc:AB185_21560, palh:B1H58_06770, kox:KOX_08395, zpa:C3497_00910, mrm:A7982_02346, hsi:BOX17_13615, noh:G5V57_32405, rei:IE4771_CH02449, sjp:SJA_C1-19860, reh:H16_B0522, kom:HR38_03785, fes:HER31_12550, rpb:RPB_0946, kox:KOX_20090, nen:NCHU2750_03280, trb:HB776_05105, hya:HY04AAS1_1631, reh:H16_B1699, ret:RHE_CH00460, kox:KOX_19595, koc:AB185_06630, reh:H16_B0517, mbj:KQ51_00727